Glyoxylate and dicarboxylate metabolism in Saprospira grandis str. Lewin
Subsystem of KBase model GCF_000250635.1, a genome-scale metabolic model of Saprospira grandis str. Lewin. It holds 4 reactions and 6 genes.
The model file names no subsystems; reactions are grouped by the subsystem or pathway that their identifiers have in BiGG, VMH, KEGG or MetaCyc, so a group may be only a fragment of its pathway.

1. aldehyde dehydrogenase (glyoxylate, NAD) (rxn05734_c0)
   H2O + NAD + Glyoxalate ⇌ NADH + 2 H+ + Oxalate  (cytosol)
   Genes: SGRA_RS11965 and SGRA_RS08550 and SGRA_RS00555

2. hydrogen-peroxide:hydrogen-peroxide oxidoreductase (rxn00006_c0), EC 1.11.1.21, 1.11.1.6
   2 H2O2 → 2 H2O + O2  (cytosol)
   Genes: SGRA_RS04220 and SGRA_RS17615

3. L-Glutamate:ferredoxin oxidoreductase (transaminating) (rxn12822_c0), EC 1.4.7.1
   2 L-Glutamate + 2 Oxidizedferredoxin ⇌ 2-Oxoglutarate + L-Glutamine + 2 H+ + 2 Reducedferredoxin  (cytosol)
   Genes: SGRA_RS11865

4. hydroxypyruvate carboxy-lyase (glycolaldehyde-forming) (rxn01014_c0), EC 4.1.1.40
   CO2 + Glycolaldehyde → H+ + Hydroxypyruvate  (cytosol)